Starch and sucrose metabolism - Escherichia coli B REL606
KEGG pathway ebr00500
Organism: Escherichia coli B REL606 (Prokaryotes > Bacteria > Enterobacteria > Escherichia)
Projected from a reference pathway through KEGG orthologs, so not all of it need apply to this organism.
Class: Metabolism > Carbohydrate metabolism

Glycogen biosynthesis, glucose-1P => glycogen/starch (module M00854, complete in this genome)
1. D-Glucose 1-phosphate => UDP-glucose. UTP + D-Glucose 1-phosphate <=> Diphosphate + UDP-glucose (R00289, EC 2.7.7.9). Catalysed by UTP--glucose-1-phosphate uridylyltransferase: galU (ECB_01212), galF (ECB_01948).
2. UDP-glucose => Amylose. Reaction R00292. No gene is listed for this step.
3. From the substrate of step 1: D-Glucose 1-phosphate => ADP-glucose. ATP + D-Glucose 1-phosphate <=> Diphosphate + ADP-glucose (R00948, EC 2.7.7.27). Catalysed by glucose-1-phosphate adenylyltransferase: glgC (ECB_03282).
4. ADP-glucose => Amylose. ADP-glucose + Amylose <=> ADP + Amylose (R02421, EC 2.4.1.21). Catalysed by starch synthase: glgA (ECB_03281).
5. Amylose <=> Starch (R02110, EC 2.4.1.18). Catalysed by 1,4-alpha-glucan branching enzyme: glgB (ECB_03284).

Glycogen degradation, glycogen => glucose-6P (module M00855, complete in this genome)
1. Starch => D-Glucose 1-phosphate. Starch + Orthophosphate <=> Amylose + D-Glucose 1-phosphate (R02111, EC 2.4.1.1). Catalysed by glycogen phosphorylase: malP (ECB_03269), glgP (ECB_03280); 4-alpha-glucanotransferase: malQ (ECB_03268); glycogen debranching enzyme: glgX (ECB_03283).
2. D-Glucose 1-phosphate <=> D-Glucose 6-phosphate (R08639, EC 5.4.2.2). Catalysed by phosphoglucomutase: pgm (ECB_00645).

Further reactions
  D-Glucose => D-Glucose 6-phosphate. ATP + D-Glucose <=> ADP + D-Glucose 6-phosphate (R00299, EC 2.7.1.2). Catalysed by glucokinase: glk (ECB_02298).
  alpha,alpha-Trehalose => D-Glucose. alpha,alpha-Trehalose + H2O <=> 2 D-Glucose (R00010, EC 3.2.1.28). Catalysed by alpha,alpha-trehalase: treA (ECB_01172), treF (ECB_03367).
  beta-D-Glucose 1-phosphate <=> D-Glucose 6-phosphate (R11310, EC 5.4.2.6). Catalysed by beta-phosphoglucomutase: ycjU (ECB_01294).
  D-Glucose 6-phosphate <=> D-Fructose 6-phosphate (R00771, EC 5.3.1.9). Catalysed by glucose-6-phosphate isomerase: pgi (ECB_03897).
  UDP-glucose + D-Glucose 6-phosphate => alpha,alpha'-Trehalose 6-phosphate. UDP-glucose + alpha-D-Glucose 6-phosphate <=> UDP + alpha,alpha'-Trehalose 6-phosphate (R02737, EC 2.4.1.15). Catalysed by trehalose 6-phosphate synthase: otsA (ECB_01865).
  alpha,alpha'-Trehalose 6-phosphate => D-Glucose + D-Glucose 6-phosphate. H2O + alpha,alpha'-Trehalose 6-phosphate <=> D-Glucose + D-Glucose 6-phosphate (R00837, EC 3.2.1.122, 3.2.1.93). Catalysed by trehalose-6-phosphate hydrolase: treC (ECB_04107); maltose-6'-phosphate glucosidase: glvG (ECB_03565).
  alpha,alpha'-Trehalose 6-phosphate => alpha,alpha-Trehalose. alpha,alpha'-Trehalose 6-phosphate + H2O <=> alpha,alpha-Trehalose + Orthophosphate (R02778, EC 3.1.3.12). Catalysed by trehalose 6-phosphate phosphatase: otsB (ECB_01866).
  alpha,alpha-Trehalose => alpha,alpha'-Trehalose 6-phosphate. alpha,alpha-Trehalose + Protein N(pi)-phospho-L-histidine <=> alpha,alpha'-Trehalose 6-phosphate + Protein histidine (R02780, EC 2.7.1.201). Catalysed by sugar PTS system EIIA component: crr (ECB_02317); trehalose PTS system EIIBC or EIIBCA component: treB (ECB_04108).
  Cellobiose => D-Glucose. Cellobiose + H2O <=> 2 D-Glucose (R00306, EC 3.2.1.21). Catalysed by beta-glucosidase: bglX (ECB_02062).
  Cellobiose => 6-Phospho-beta-D-glucosyl-(1,4)-D-glucose. Protein N(pi)-phospho-L-histidine + Cellobiose <=> Protein histidine + 6-Phospho-beta-D-glucosyl-(1,4)-D-glucose (R11172, EC 2.7.1.205). Catalysed by cellobiose PTS system EIIA component: celC (ECB_01705); cellobiose PTS system EIIB component: celA (ECB_01707); cellobiose PTS system EIIC component: celB (ECB_01706).
  6-Phospho-beta-D-glucosyl-(1,4)-D-glucose => D-Glucose 6-phosphate + D-Glucose. 6-Phospho-beta-D-glucosyl-(1,4)-D-glucose + H2O <=> D-Glucose + D-Glucose 6-phosphate (R00839, EC 3.2.1.86). Catalysed by 6-phospho-beta-glucosidase: celF (ECB_01703); 6-phospho-beta-glucosidase: ascB (ECB_02566), bglA (ECB_02733), bglB (ECB_03605).
  Cellodextrin => Cellobiose + D-Glucose. Cellodextrin + (n-2) H2O <=> (n-2) D-Glucose + Cellobiose (R02887, EC 3.2.1.21). Catalysed by beta-glucosidase: bglX.
  Starch <=> Dextrin + Maltose (R02112, EC 3.2.1.1). Catalysed by alpha-amylase: malS (ECB_03423).
  Maltose => D-Glucose. Maltose + H2O <=> 2 D-Glucose (R00028, EC 3.2.1.20). Catalysed by alpha-glucosidase: malZ (ECB_00351), ECB_03521.
  Maltose => Maltose 6'-phosphate. Protein N(pi)-phospho-L-histidine + Maltose <=> Protein histidine + Maltose 6'-phosphate (R04111, EC 2.7.1.208). Catalysed by alpha-glucoside PTS system EIICB component: glvBC (ECB_03566); sugar PTS system EIIA component: crr; maltose/glucose PTS system EIICB component: malX (ECB_01590).
  Maltose 6'-phosphate => D-Glucose + D-Glucose 6-phosphate. H2O + Maltose 6'-phosphate <=> D-Glucose + D-Glucose 6-phosphate (R00838, EC 3.2.1.122). Catalysed by maltose-6'-phosphate glucosidase: glvG.
  Maltose => D-Glucose + Amylose. Amylose + n D-Glucose <=> n Maltose (R05196, EC 2.4.1.25). Catalysed by 4-alpha-glucanotransferase: malQ.
  Maltodextrin => Maltose. Maltodextrin + H2O <=> Maltose (R11262, EC 3.2.1.1). Catalysed by alpha-amylase: malS.
  Sucrose => D-Glucose + D-Fructose. Sucrose + H2O <=> D-Fructose + D-Glucose (R00801, EC 3.2.1.20). Catalysed by alpha-glucosidase: malZ, ECB_03521.
  D-Fructose => D-Fructose 6-phosphate. ATP + D-Fructose <=> ADP + D-Fructose 6-phosphate (R00760, EC 2.7.1.4). Catalysed by fructokinase: yajF (ECB_00343).
  UDP-glucose => Cellulose. UDP-glucose + Cellulose <=> UDP + Cellulose (R02889, EC 2.4.1.12). Catalysed by cellulose synthase (UDP-forming): yhjO (ECB_03381).
  beta-D-Glucoside => D-Glucose. beta-D-Glucoside + H2O <=> D-Glucose + ROH (R03527, EC 3.2.1.21). Catalysed by beta-glucosidase: bglX.

Modules complete in this genome
  Glycogen degradation, glycogen => glucose-6P (M00855)
  Glycogen biosynthesis, glucose-1P => glycogen/starch (M00854)
